5'-deoxyadenosine degradation I in an organism or community that the file does not name
Subsystem of ecoli_k12 (kshitijtandon/fisabio-gapseq-workshop), a genome-scale metabolic model of an organism or community that the file does not name. It holds 5 reactions and 2 genes.

1. S-methyl-5'-thioadenosine:phosphate S-methyl-5-thio-alpha-D-ribosyl-transferase, EC 2.4.2.28
   Phosphate + 5-Methylthioadenosine <-> Adenine + methylthioribose-1-phosphate  (cytosol)
   Genes: NP_417084.1

2. 5-Methylthio-5-deoxy-D-ribose-1-phosphate ketol-isomerase, EC 5.3.1.23
   methylthioribose-1-phosphate <-> methylthioribulose-1-phosphate  (cytosol)

3. 5-deoxyadenosine phosphorylase, EC 2.4.2.28
   Phosphate + 5'-Deoxyadenosine -> Adenine + 5-Deoxyribose-1-phosphate  (cytosol)
   Genes: NP_417084.1

4. S-methyl-5-thioribose-1-phosphate isomerase, EC 5.3.1.23
   5-Deoxyribose-1-phosphate <-> 5-deoxy-D-ribulose-1-phosphate-c0  (cytosol)

5. 5-deoxyribulose-1-phosphate aldolase, EC 4.1.2.62
   5-deoxy-D-ribulose-1-phosphate-c0 <-> Acetaldehyde + Glycerone-phosphate  (cytosol)
   Genes: NP_417280.1